One subsystem of KBase model GCF_000283655.1, a genome-scale metabolic model of Azospirillum lipoferum 4B: 3 reactions and 3 genes.
The model file names no subsystems; reactions are grouped by the subsystem or pathway that their identifiers have in BiGG, VMH, KEGG or MetaCyc, so a group may be only a fragment of its pathway.

- 2 Geranylgeranyl diphosphate → PPi + H+ + Prephytoene diphosphate in the cytosol. Geranylgeranyl-diphosphate:geranylgeranyl-diphosphate geranylgeranyltransferase (EC 2.5.1.32, 2.5.1.99), encoded by AZOLI_RS06035 and AZOLI_RS06040 and AZOLI_RS06045. KEGG R02065.
- Prephytoene diphosphate → PPi + H+ + 15-cis-Phytoene in the cytosol. prephytoene diphosphate:geranylgeranyl-diphosphate geranylgeranyltransferase (EC 2.5.1.32), encoded by AZOLI_RS06045 and AZOLI_RS06035 and AZOLI_RS06040. KEGG R04218.
- Prephytoene diphosphate → PPi + H+ + Phytoene in the cytosol. prephytoene diphosphate:geranylgeranyl-diphosphate geranylgeranyltransferase (EC 2.5.1.32), encoded by AZOLI_RS06035 and AZOLI_RS06040 and AZOLI_RS06045. KEGG R07270.

Subsystem: Carotenoid biosynthesis